# Cardiolipin Biosynthesis CL(22:5(7Z,10Z,13Z,16Z,19Z)/18:2(9Z,12Z)/22:5(7Z,10Z,13Z,16Z,19Z)/18:2(9Z,12Z)) (SMP0072522, PW073538)

Organism: Mus musculus
Category: Metabolic

## Description
Cardiolipin (CL) is an important component of the inner mitochondrial membrane where it constitutes about 20% of the total lipid composition. It is essential for the optimal function of numerous enzymes that are involved in mitochondrial energy metabolism (Wikipedia). Cardiolipin biosynthesis occurs mainly in the mitochondria, but there also exists an alternative synthesis route for CDP-diacylglycerol that takes place in the endoplasmic reticulum. This second route may supplement this pathway. All membrane-localized enzymes are coloured dark green in the image. First, dihydroxyacetone phosphate (or glycerone phosphate) from glycolysis is used by the cytosolic enzyme glycerol-3-phosphate dehydrogenase [NAD(+)] to synthesize sn-glycerol 3-phosphate. Second, the mitochondrial outer membrane enzyme glycerol-3-phosphate acyltransferase esterifies an acyl-group to the sn-1 position of sn-glycerol 3-phosphate to form 1-acyl-sn-glycerol 3-phosphate (lysophosphatidic acid or LPA). Third, the enzyme 1-acyl-sn-glycerol-3-phosphate acyltransferase converts LPA into phosphatidic acid (PA or 1,2-diacyl-sn-glycerol 3-phosphate) by esterifying an acyl-group to the sn-2 position of the glycerol backbone. PA is then transferred to the inner mitochondrial membrane to continue cardiolipin synthesis. Fourth, magnesium-dependent phosphatidate cytidylyltransferase catalyzes the conversion of PA into CDP-diacylglycerol. Fifth, CDP-diacylglycerol--glycerol-3-phosphate 3-phosphatidyltransferase synthesizes phosphatidylglycerophosphate (PGP). Sixth, phosphatidylglycerophosphatase and protein-tyrosine phosphatase dephosphorylates PGP to form phosphatidylglycerol (PG). Last, cardiolipin synthase catalyzes the synthesis of cardiolipin by transferring a phosphatidyl group from a second CDP-diacylglycerol to PG. It requires a divalent metal cation cofactor.

## Proteins
Glycerol-3-phosphate acyltransferase 1, mitochondrial (Gpam, Q61586); Phosphatidylglycerophosphatase and protein-tyrosine phosphatase 1 (Ptpmt1, Q66GT5); CDP-diacylglycerol--glycerol-3-phosphate 3-phosphatidyltransferase, mitochondrial (Pgs1, Q8BHF7); Phosphatidate cytidylyltransferase 2 (Cds2, Q99L43); 1-acyl-sn-glycerol-3-phosphate acyltransferase epsilon (Agpat5, Q9D1E8); Cardiolipin synthase (CMP-forming) (Crls1, Q80ZM8); Glycerol-3-phosphate dehydrogenase [NAD(+)], cytoplasmic (Gpd1, P13707)

## Metabolites
CDP-DG(22:5(7Z,10Z,13Z,16Z,19Z)/18:2(9Z,12Z)); CL(22:5(7Z,10Z,13Z,16Z,19Z)/18:2(9Z,12Z)/22:5(7Z,10Z,13Z,16Z,19Z)/18:2(9Z,12Z)); Clupanodonoyl-CoA; Coenzyme A; Cytidine monophosphate; Cytidine triphosphate; Dihydroxyacetone phosphate; Glycerol 3-phosphate; Hydrogen Ion; LPA(22:5(7Z,10Z,13Z,16Z,19Z)/0:0); Linoleoyl-CoA; NAD; NADH; PA(22:5(7Z,10Z,13Z,16Z,19Z)/18:2(9Z,12Z)); PG(22:5(7Z,10Z,13Z,16Z,19Z)/18:2(9Z,12Z)); PGP(22:5(7Z,10Z,13Z,16Z,19Z)/18:2(9Z,12Z)); Phosphate; Pyrophosphate; Water

## Reactions and transport
1. NADH + Dihydroxyacetone phosphate + Hydrogen Ion => NAD + Glycerol 3-phosphate; catalysed by Glycerol-3-phosphate dehydrogenase [NAD(+)], cytoplasmic (Gpd1)
2. Clupanodonoyl-CoA + Glycerol 3-phosphate => Coenzyme A + LPA(22:5(7Z,10Z,13Z,16Z,19Z)/0:0); catalysed by Glycerol-3-phosphate acyltransferase 1, mitochondrial (Gpam)
3. Linoleoyl-CoA + LPA(22:5(7Z,10Z,13Z,16Z,19Z)/0:0) => PA(22:5(7Z,10Z,13Z,16Z,19Z)/18:2(9Z,12Z)) + Coenzyme A; catalysed by 1-acyl-sn-glycerol-3-phosphate acyltransferase epsilon (Agpat5)
4. Transport: PA(22:5(7Z,10Z,13Z,16Z,19Z)/18:2(9Z,12Z)) [Mitochondrial Outer Membrane] => PA(22:5(7Z,10Z,13Z,16Z,19Z)/18:2(9Z,12Z)) [Mitochondrial Inner Membrane]
5. PA(22:5(7Z,10Z,13Z,16Z,19Z)/18:2(9Z,12Z)) + Cytidine triphosphate => CDP-DG(22:5(7Z,10Z,13Z,16Z,19Z)/18:2(9Z,12Z)) + Pyrophosphate; catalysed by Phosphatidate cytidylyltransferase 2 (Cds2); EC 2.7.7.41
6. CDP-DG(22:5(7Z,10Z,13Z,16Z,19Z)/18:2(9Z,12Z)) + Glycerol 3-phosphate => Cytidine monophosphate + PGP(22:5(7Z,10Z,13Z,16Z,19Z)/18:2(9Z,12Z)); catalysed by CDP-diacylglycerol--glycerol-3-phosphate 3-phosphatidyltransferase, mitochondrial (Pgs1); EC 2.7.8.5
7. Water + PGP(22:5(7Z,10Z,13Z,16Z,19Z)/18:2(9Z,12Z)) => Phosphate + PG(22:5(7Z,10Z,13Z,16Z,19Z)/18:2(9Z,12Z)); catalysed by Phosphatidylglycerophosphatase and protein-tyrosine phosphatase 1 (Ptpmt1)
8. CDP-DG(22:5(7Z,10Z,13Z,16Z,19Z)/18:2(9Z,12Z)) + PG(22:5(7Z,10Z,13Z,16Z,19Z)/18:2(9Z,12Z)) => Cytidine monophosphate + CL(22:5(7Z,10Z,13Z,16Z,19Z)/18:2(9Z,12Z)/22:5(7Z,10Z,13Z,16Z,19Z)/18:2(9Z,12Z)); catalysed by Cardiolipin synthase (CMP-forming) (Crls1)

## Linked pathways
Glycolysis via Dihydroxyacetone phosphate